45254.7 (emmamglass/ProbioticsAndWomensHealth): Phenylalanine metabolism
Organism: Indolivaga capnocytophagoides
13 reactions and 16 genes.
The model file names no subsystems; reactions are grouped by the subsystem or pathway that their identifiers have in BiGG, VMH, KEGG or MetaCyc, so a group may be only a fragment of its pathway.
The model names genes by KEGG entries, such as dys:G7050_03585. These are probably homologs, not this organism's own genes.

1. 4-Hydroxy-2-Oxopentanoate Pyruvate-Lyase (Acetaldehyde-Forming) (rxn00540_c), EC 4.1.3.39
   Acetaldehyde + Pyruvate <-> 4-Hydroxy-2-oxovalerate  (cytosol)
   Genes: dys:G7050_03585

2. 3-Hydroxyadipyl-Coa Dehydrogenase (rxn37809_c), EC 1.1.1.157, 1.1.1.35
   (3S)-3-Hydroxyadipyl-CoA + NAD <-> 3-Oxoadipyl-CoA + NADH + H+  (cytosol)
   Genes: dys:G7050_06590

3. Succinyl-CoA:acetyl-CoA C-acyltransferase (rxn00598_c), EC 2.3.1.-, 2.3.1.16, 2.3.1.174
   Acetyl-CoA + Succinyl-CoA <-> 3-Oxoadipyl-CoA + CoA  (cytosol)

4. Phenylalanine Transaminase (rxn38254_c), EC 2.6.1.1, 2.6.1.5, 2.6.1.57
   L-Glutamate + Phenylpyruvate <-> 2-Oxoglutarate + L-Phenylalanine  (cytosol)
   Genes: dys:G7050_14645 or dys:G7050_16325 or buy:D8S85_08730 or dys:G7050_01195

5. 3-oxo-5,6-dehydrosuberyl-CoA thiolase (rxn38535_c), EC 2.3.1.16
   (5Z)-7-carboxy-3-oxohept-5-enoyl-CoA + CoA <-> 5-Carboxy-2-pentenoyl-CoA + Acetyl-CoA  (cytosol)
   Genes: aalg:AREALGSMS7_02917

6. 2-(1,2-Epoxy-1,2-Dihydrophenyl)Acetyl-Coa Isomerase (rxn16678_c), EC 5.3.3.18
   2-Oxepin-2(3H)-ylideneacetyl-CoA -> 2-(1,2-Epoxy-1,2-dihydrophenyl)acetyl-CoA  (cytosol)
   Genes: aalg:AREALGSMS7_02917

7. Caffeoyl-CoA O-methyltransferase (rxn33688_c), EC 2.1.1.104
   Caffeoyl-CoA + S-Adenosyl-L-methionine <-> Feruloyl-CoA + S-Adenosyl-homocysteine + H+  (cytosol)
   Genes: dys:G7050_05740

8. 2-phenylacetamide amidohydrolase (rxn32389_c), EC 3.5.1.4
   2-Phenylacetamide + H2O + H+ <-> NH3 + PACT  (cytosol)
   Genes: vei:Veis_0353 or lagg:B0E33_10030

9. Phenylacetate-Coa Ligase (rxn30045_c), EC 6.2.1.30
   PACT + ATP + CoA -> Phenylacetyl-CoA + PPi + AMP + 2 H+  (cytosol)
   Genes: dwd:DSCW_47150 or dalk:DSCA_28400

10. Phenylacetyl-Coa:Oxygen Oxidoreductase (1,2-Epoxidizing) (rxn16679_c), EC 1.14.13.149
   NADPH + O2 + H+ + Phenylacetyl-CoA -> H2O + NADP + 2-(1,2-Epoxy-1,2-dihydrophenyl)acetyl-CoA  (cytosol)
   Genes: rti:DC20_18155

11. N-Benzoylglycine amidohydrolase (rxn01037_c), EC 3.5.1.32
   Hippurate + H2O <-> Glycine + Benzoate  (cytosol)
   Genes: bage:BADSM9389_38660 or vpd:VAPA_1c14260

12. trans-Cinnamate,NADH:oxygen oxidoreductase (2,3-hydroxylating) (rxn04598_c), EC 1.14.12.19
   (E)-Cinnamate + NADH + O2 + H+ -> cis-3-(3-Carboxyethenyl)-3,5-cyclohexadiene-1,2-diol + NAD  (cytosol)
   Genes: tro:trd_A0838

13. 3-phenylpropanoate,NADH:oxygen oxidoreductase (2,3-hydroxylating) (rxn04597_c), EC 1.14.12.19
   Phenylpropanoate + NADH + O2 + H+ -> cis-3-(3-carboxyethyl)-3,5-cyclohexadiene-1,2-diol + NAD  (cytosol)
   Genes: tro:trd_A0838

Genes: dys:G7050_03585, dys:G7050_06590, dwd:DSCW_47150, dalk:DSCA_28400, dys:G7050_14645, dys:G7050_16325, buy:D8S85_08730, dys:G7050_01195, aalg:AREALGSMS7_02917, dys:G7050_05740, vei:Veis_0353, lagg:B0E33_10030, bage:BADSM9389_38660, vpd:VAPA_1c14260, rti:DC20_18155, tro:trd_A0838